(lab-llac1363)-(Lactococcus_lactis_MG1363).seqplus (SystemsBioinformatics/cbmpy-metadraft): GENE ASSOCIATION: llmg 1875PROTEIN CLASS: 2.4.1.25PROTEIN ASSOCIATION: MalQ
Organism: an organism or community that the file does not name
4 reactions and 1 gene.

- Maltose + Maltotriose => Maltotetraose + D Glucose in the cytosol. Amylomaltase maltotriose (EC 2.4.1.25), encoded by llmg_1875.
- Maltose + Maltotetraose => Maltopentaose + D Glucose in the cytosol. Amylomaltase maltotetraose (EC 2.4.1.25), encoded by llmg_1875.
- Maltopentaose + Maltose => D Glucose + Maltohexaose in the cytosol. Amylomaltase maltopentaose (EC 2.4.1.25), encoded by llmg_1875.
- Maltose + Maltohexaose => D Glucose + Maltoheptaose in the cytosol. Amylomaltase maltohexaose (EC 2.4.1.25), encoded by llmg_1875.